A KEGG organism pathway
Organism: Candidatus Portiera aleyrodidarum BT-QVLC (Prokaryotes > Bacteria > other Gammaproteobacteria > Portiera)
Derived from the reference map by orthology, which does not show that the pathway is active here.

[Reactions]
  L-Glutamate => L-Glutamyl-tRNA(Glu). tRNA(Glu) + L-Glutamate + ATP <=> L-Glutamyl-tRNA(Glu) + Diphosphate + AMP (R05578, EC 6.1.1.17). Catalysed by glutamyl-tRNA synthetase: C548_109.
  Heme => Heme O. Heme + H2O + trans,trans-Farnesyl diphosphate <=> Heme O + Diphosphate (R07411, EC 2.5.1.141). Catalysed by heme o synthase: C548_126.

This pathway is Porphyrin metabolism - Candidatus Portiera aleyrodidarum BT-QVLC.
KEGG pathway plo00860
Class: Metabolism > Metabolism of cofactors and vitamins
